One subsystem of Path2Models BMID000000140600, a genome-scale metabolic model of Hydrogenobaculum sp. (strain Y04AAS1): 11 reactions and 12 genes.
The model assigns no subsystems; reactions are grouped by the KEGG pathway of their KEGG reaction, so a group may be only a fragment of its pathway. Arrows are two-way because the pipeline did not curate directions.

- H(+) + hydrogen peroxide + Iminoaspartate ⇌ dioxygen + L-aspartate(1-) in the intracellular. L-aspartate:oxygen oxidoreductase (EC 1.4.3.16), encoded by HY04AAS1_0593 or MetaCyc_GH30_611_MONOMER. KEGG R00481.
- H(+) + H(+) + Iminoaspartate + NADPH ⇌ L-aspartate(1-) + NADP(+) in the intracellular. L-aspartate:NADP+ oxidoreductase (deaminating) (EC 1.4.1.21), encoded by HY04AAS1_0593. KEGG R07407.
- H(+) + H(+) + NADH(2-) + Iminoaspartate ⇌ L-aspartate(1-) + NAD(+) in the intracellular. L-aspartate:NAD+ oxidoreductase (deaminating) (EC 1.4.1.21), encoded by HY04AAS1_0593. KEGG R07410.
- H2O + ATP + deamido-NAD(2-) + L-glutamine zwitterion ⇌ H(+) + diphosphate(3-) + AMP + NAD(+) + L-glutamate in the intracellular. Deamido-NAD+:L-glutamine amido-ligase (AMP-forming) (EC 6.3.1.5, 6.3.5.1), encoded by HY04AAS1_1409 or MetaCyc_GH30_1456_MONOMER. KEGG R00257.
- H(+) + ATP + beta-nicotinamide D-ribonucleotide ⇌ diphosphate(3-) + NAD(+) in the intracellular. ATP:nicotinamide-nucleotide adenylyltransferase (EC 2.7.7.1, 2.7.7.18), encoded by HY04AAS1_0420. KEGG R00137.
- H(+) + NADP(+) + ADP ⇌ ATP + NAD(+) in the intracellular. ATP:NAD+ 2'-phosphotransferase (EC 2.7.1.23), encoded by HY04AAS1_1391 or MetaCyc_GH30_1438_MONOMER. KEGG R00104.
- H(+) + diphosphate(3-) + AMP + NAD(+) ⇌ NH4(+) + ATP + deamido-NAD(2-) in the intracellular. deamido-NAD+:ammonia ligase (AMP-forming) (EC 6.3.1.5, 6.3.5.1), encoded by HY04AAS1_1409 or MetaCyc_GH30_1456_MONOMER. KEGG R00189.
- H(+) + nicotinate beta-D-ribonucleotide + ATP ⇌ diphosphate(3-) + deamido-NAD(2-) in the intracellular. ATP:nicotinamide-nucleotide adenylyltransferase (EC 2.7.7.1, 2.7.7.18), encoded by HY04AAS1_0420 or MetaCyc_GH30_436_MONOMER. KEGG R03005.
- 2 H(+) + 5-phosphoribosyl diphosphate + quinolinate(2-) ⇌ diphosphate(3-) + CO(2) + nicotinate beta-D-ribonucleotide in the intracellular. Nicotinate-nucleotide:pyrophosphate phosphoribosyltransferase (carboxylating) (EC 2.4.2.19), encoded by HY04AAS1_1050 or MetaCyc_GH30_1087_MONOMER. KEGG R03348.
- NADPH + NAD(+) ⇌ NADH(2-) + NADP(+) in the intracellular. NADPH:NAD+ oxidoreductase (EC 1.6.1.1, 1.6.1.2), encoded by HY04AAS1_1391. KEGG R00112.
- Iminoaspartate + glycerone phosphate ⇌ 2 H2O + quinolinate(2-) + phosphate in the intracellular. glycerone phosphate:iminosuccinate alkyltransferase (cyclizing) (EC 2.5.1.72), encoded by HY04AAS1_0015 or MetaCyc_GH30_17_MONOMER. KEGG R04292.

Subsystem: Nicotinate and nicotinamide metabolism